Bartonella bacilliformis KC583 (ModelSEED/ProjectNotebooks): genome-scale metabolic model of Bartonella bacilliformis KC583
File Bartonella bacilliformis KC583.xml in the GitHub repository ModelSEED/ProjectNotebooks.

The model has 720 reactions, 710 metabolites and 419 genes. Metabolites by compartment: cytosol 652, extracellular space 58.
The model file names no subsystems; reactions are grouped by the subsystem or pathway that their identifiers have in BiGG, VMH, KEGG or MetaCyc, so a group may be only a fragment of its pathway.

Subsystems (reactions, genes):
- Reactions with no subsystem: 240, 163
- Transport: 60, 62
- Exchange and demand reactions: 59, 0
- Purine metabolism: 31, 25
- Fatty acid biosynthesis: 31, 10
- Pyrimidine metabolism: 28, 26
- Lipopolysaccharide biosynthesis: 18, 11
- Ubiquinone and other terpenoid-quinone biosynthesis: 14, 8
- Glycolysis / Gluconeogenesis: 13, 12
- Arginine and proline metabolism: 12, 9
- Pantothenate and CoA biosynthesis: 12, 8
- Terpenoid backbone biosynthesis: 12, 6
- Citrate cycle (TCA cycle): 11, 9
- Glycine, serine and threonine metabolism: 10, 11
- Riboflavin metabolism: 9, 6
- Lysine biosynthesis: 9, 9
- Porphyrin and chlorophyll metabolism: 9, 7
- Vitamin B6 metabolism: 8, 6
- Phenylalanine, tyrosine and tryptophan biosynthesis: 8, 8
- Nicotinate and nicotinamide metabolism: 7, 5
- Alanine, aspartate and glutamate metabolism: 7, 7
- One carbon pool by folate: 6, 4
- Folate biosynthesis: 6, 2
- Peptidoglycan biosynthesis: 6, 4
- Thiamine metabolism: 6, 6
- Valine, leucine and isoleucine biosynthesis: 5, 2
- Streptomycin biosynthesis: 5, 3
- Pentose phosphate pathway: 5, 5
- Amino sugar and nucleotide sugar metabolism: 5, 6
- Glycerophospholipid metabolism: 4, 2
- Glutathione metabolism: 4, 6
- Pyruvate metabolism: 4, 6
- Carotenoid biosynthesis: 3, 1
- Valine, leucine and isoleucine degradation: 3, 1
- Propanoate metabolism: 3, 1
- Cysteine and methionine metabolism: 3, 2
- Naphthalene degradation: 3, 1
- D-Glutamine and D-glutamate metabolism: 3, 3
- Nitrogen metabolism: 2, 1
- superpathway of chorismate metabolism: 2, 2
- D-Alanine metabolism: 2, 2
- Methane metabolism: 2, 2
- Carbon fixation in photosynthetic organisms: 2, 2
- Inositol phosphate metabolism: 2, 1
- beta-Alanine metabolism: 2, 2
- Lipid A-core biosynthesis (E. coli K-12): 2, 1
- ophiobolin F biosynthesis: 1, 2
- superpathway of histidine, purine, and pyrimidine biosynthesis: 1, 1
- Lysine degradation: 1, 0
- Biotin metabolism: 1, 1
- L-lysine biosynthesis I: 1, 1
- Tropane, piperidine and pyridine alkaloid biosynthesis: 1, 0
- Pentose and glucuronate interconversions: 1, 1
- rubber biosynthesis: 1, 1
- aerobic respiration I (cytochrome c): 1, 4
- superoxide radicals degradation: 1, 1
- Polycyclic aromatic hydrocarbon degradation: 1, 1
- superpathway of phospholipid biosynthesis I (bacteria): 1, 2
- Glycerolipid metabolism: 1, 1
- superpathway of (Kdo)2-lipid A biosynthesis: 1, 1
- Carbon fixation pathways in prokaryotes: 1, 4
- L-leucine degradation I: 1, 1
- Dioxin degradation: 1, 1
- ATP biosynthesis: 1, 9
- (aminomethyl)phosphonate degradation: 1, 1
- aminopropanol phosphate biosynthesis II: 1, 0
- superpathway of purine nucleotides de novo biosynthesis II: 1, 1
- L-isoleucine degradation I: 1, 1

Biomass reaction Biomass: 4.96032e-06 CTP + 0.05 mRNA + 6.80272e-05 Cl- + 4.57875e-06 GTP + 3.39167e-06 2-Demethylmenaquinone 8 + 6.66933e-06 ACP + 9.92063e-05 Mg + 3.04081e-06 FAD + 2.48016e-05 Sulfate + 6.88137e-06 AMP + 6.76407e-05 Bactoprenyl diphosphate + 3.77929e-05 Cu2+ + 3.47705e-05 Diisoheptadecanoylphosphatidylethanolamine + 3.47705e-05 Dianteisoheptadecanoylphosphatidylethanolamine + 5.20996e-06 5-Methyltetrahydrofolate + 1.60875e-05 Spermidine + 4.03551e-05 Co2+ + 3.663e-05 Zn2+ + 5.62873e-06 TPP + 4.329e-05 Mn2+ + 9.67867e-06 Pyridoxal phosphate + 5.0551e-06 10-Formyltetrahydrofolate + 5.93754e-06 CDP + 3.34672e-05 phosphatidylethanolamine dioctadecanoyl + 3.32535e-06 Menaquinone 8 + 5.39898e-06 GDP + 3.15338e-05 Peptidoglycan polymer (n subunits) + 0.025 DNA + 3.5966e-06 NAD + 1.35281e-05 PPi + 1.50789e-06 Calomide + 6.33232e-06 Riboflavin + 1.49844e-05 core oligosaccharide lipid A + 40 ATP + 5.37461e-06 Tetrahydrofolate + 3.21316e-06 NADP + 5.9673e-06 S-Adenosyl-L-methionine + 0.5 Protein + 3.27955e-06 Ubiquinone-8 + 4.2517e-05 fe3 + 40 H2O + 3.11643e-06 CoA + 7.39426e-06 CMP + 6.57722e-06 GMP + 6.10501e-05 K+ + 4.2517e-05 Fe2+ + 5.95238e-05 Ca2+ => 40 ADP + Biomass + 40 H+ + 1.50789e-06 Cobinamide + 40 Phosphate + 6.66933e-06 apo-ACP + 1.50789e-06 Dimethylbenzimidazole + 3.15338e-05 Peptidoglycan polymer (n-1 subunits)